Sulfur metabolism in Rikenella microfusus (metagenomic species pangenome msp_0711c)
Subsystem of Gut microbiome atlas model msp_0711c, a genome-scale metabolic model of Rikenella microfusus (metagenomic species pangenome msp_0711c). It holds 3 reactions.
The model file names no subsystems; reactions are grouped by the subsystem or pathway that their identifiers have in BiGG, VMH, KEGG or MetaCyc, so a group may be only a fragment of its pathway.

- H2O + 3-phosphoadenylylsulfate -> Phosphate + H+ + APS in the cytosol. 3'-Phospho-5'-adenylyl sulfate 3'(2')-phosphohydrolase (EC 3.1.3.7), no gene assigned.
- H2O + O2 + S -> H+ + Sulfite in the cytosol. Sulfur:oxygen oxidoreductase (EC 1.13.11.18), no gene assigned.
- H2O + O2 + Sulfite -> H2O2 + Sulfate + H+ in the cytosol. Sulfite:oxygen oxidoreductase (EC 1.8.3.1), no gene assigned.